Limosilactobacillus_mucosae_MAG_01_testmultiplegenomes (TheMEMOLab/SalmonMicrobialGenomeAtlas_SMGA): Citric acid cycle
Organism: Limosilactobacillus mucosae
3 reactions and 2 genes.

1. fumarate reductase (FRD3), EC 1.3.99.1
   2-Demethylmenaquinol 8 + Fumarate → 2-Demethylmenaquinone 8 + Succinate  (cytosol)

2. fumarate reductase (FRD7)
   Fumarate + Ubiquinol-8 → Ubiquinone-8 + Succinate  (cytosol)

3. pyruvate carboxylase (PC), EC 6.4.1.1
   ATP + Bicarbonate + Pyruvate → ADP + proton + Oxaloacetate + hydrogenphosphate  (cytosol)
   Genes: Limosilactobacillus_mucosae_MAG_01__testmultiplegenomes.RAST.CDS.483 or Limosilactobacillus_mucosae_MAG_01__testmultiplegenomes.RAST.CDS.187